Folate biosynthesis in an organism or community that the file does not name
Subsystem of MEint1363_SEED_model (joshamilton/Hamilton_acI_2017), a genome-scale metabolic model of an organism or community that the file does not name. It holds 3 reactions and 3 genes.
The model file names no subsystems; reactions are grouped by the subsystem or pathway that their identifiers have in BiGG, VMH, KEGG or MetaCyc, so a group may be only a fragment of its pathway.

1. chorismate:L-glutamine aminotransferase, EC 2.6.1.85
   L-Glutamine + Chorismate ⇌ ADC + L-Glutamate  (cytosol_0)
   Genes: MEint1363_CDS_1796 or MEint1363_CDS_1036 or MEint1363_CDS_1036

2. Tetrahydrofolate:L-glutamate gamma-ligase (ADP-forming), EC 6.3.2.17
   ATP + Tetrahydrofolate + L-Glutamate → H+ + Phosphate + THF-L-glutamate + ADP  (cytosol_0)
   Genes: MEint1363_CDS_1153 and MEint1363_CDS_1153

3. 7,8-dihydropteroate:L-glutamate ligase (ADP-forming), EC 6.3.2.17
   Dihydropteroate + ATP + L-Glutamate → H+ + Dihydrofolate + Phosphate + ADP  (cytosol_0)
   Genes: MEint1363_CDS_1153 and MEint1363_CDS_1153

Genes: MEint1363_CDS_1153, MEint1363_CDS_1796, MEint1363_CDS_1036